Path2Models BMID000000142459: Propanoate metabolism
Organism: Octadecabacter arcticus 238
20 reactions and 27 genes.
The model assigns no subsystems; reactions are grouped by the KEGG pathway of their KEGG reaction, so a group may be only a fragment of its pathway. Arrows are two-way because the pipeline did not curate directions.

reaction | equation | compartment | EC | gene rule | PMID
Acetyl-CoA:acetyl-CoA C-acetyltransferase | CoA + acetoacetyl-CoA(4-) <=> 2 acetyl-CoA(4-) | intracellular | 2.3.1.16, 2.3.1.9 | OA238_160p1440 or OA238_c00230 or OA238_c33060 or OA238_c37860 or OA238_c40960 or OA238_c42670 | -
malonyl-CoA carboxy-lyase (acetyl-CoA-forming) | H(+) + malonyl-CoA(5-) <=> CO(2) + acetyl-CoA(4-) | intracellular | 4.1.1.9 | OA238_c07970 | -
3-Oxopropanoate:NAD+ oxidoreductase (decarboxylating, CoA-acetylating) | CoA + 3-oxopropanoate + NAD(+) <=> NADH(2-) + CO(2) + acetyl-CoA(4-) | intracellular | 1.2.1.-, 1.2.1.18, 1.2.1.27 | OA238_c11770 | -
3-Oxopropanoate:NADP+ oxidoreductase (decarboxylating, CoA-acetylating) | CO(2) + acetyl-CoA(4-) + NADPH <=> CoA + 3-oxopropanoate + NADP(+) | intracellular | 1.2.1.-, 1.2.1.18 | OA238_c11770 | -
L-Alanine:3-oxopropanoate aminotransferase | 3-oxopropanoate + L-alanine zwitterion <=> beta-alanine zwitterion + pyruvate | intracellular | 2.6.1.18 | OA238_c01710 or OA238_c42780 | -
beta-alanine:2-oxoglutarate aminotransferase | 3-oxopropanoate + L-glutamate <=> beta-alanine zwitterion + 2-oxoglutarate | intracellular | 2.6.1.19, 2.6.1.55 | OA238_c42780 or OA238_c01710 | -
3-oxopropanoate:NADP+ oxidoreductase (CoA-malonylating) | H(+) + malonyl-CoA(5-) + NADPH <=> CoA + 3-oxopropanoate + NADP(+) | intracellular | 1.2.1.-, 1.2.1.18, 1.2.1.75 | OA238_c11770 | -
Acetyl-CoA:carbon-dioxide ligase (ADP-forming) | H(+) + malonyl-CoA(5-) + ADP + phosphate <=> acetyl-CoA(4-) + ATP + bicarbonate | intracellular | 6.4.1.2 | OA238_c01260 or OA238_c25070 or OA238_c25080 or OA238_c37270 or OA238_c42840 | -
Propanoyl-CoA:carbon-dioxide ligase (ADP-forming) | H(+) + (S)-methylmalonyl-CoA(5-) + ADP + phosphate <=> ATP + bicarbonate + propionyl-CoA(4-) | intracellular | 6.4.1.3 | OA238_c05940 or OA238_c05970 | -
(S)-Methylmalonate semialdehyde:NAD+ oxidoreductase (CoA-propanoylating) | CoA + NAD(+) + (S)-methylmalonate semialdehyde <=> NADH(2-) + CO(2) + propionyl-CoA(4-) | intracellular | 1.2.1.27 | OA238_c11770 | -
3-Oxopropanoate:NAD+ oxidoreductase (decarboxylating, CoA-acetylating) | H(+) + NADH(2-) + (R)-methylmalonyl-CoA(5-) <=> CoA + NAD(+) + (S)-methylmalonate semialdehyde | intracellular | 1.2.1.18 | OA238_c11770 | -
propanoyl-CoA:phosphate propanoyltransferase | CoA + propanoyl phosphate <=> propionyl-CoA(4-) + phosphate | intracellular | 2.3.1.8, 2.3.1.n10 | OA238_c35880 | -
Propionyladenylate:CoA propionyltransferase | H(+) + AMP + propionyl-CoA(4-) <=> CoA + propanoyl-AMP(1-) | intracellular | 6.2.1.1, 6.2.1.17 | OA238_c33230 or OA238_c25060 or OA238_c47430 | -
ATP:propanoate adenylyltransferase | H(+) + ATP + propionate <=> diphosphate(3-) + propanoyl-AMP(1-) | intracellular | 2.8.3.1, 6.2.1.1, 6.2.1.17 | OA238_c33230 or OA238_c25060 or OA238_c47430 | -
3-Hydroxypropionyl-CoA hydro-lyase | H2O + acryloyl-CoA(4-) <=> 3-hydroxypropanoyl-CoA(4-) | intracellular | 4.2.1.116, 4.2.1.17 | OA238_c33070 | -
ATP:propanoate phosphotransferase | ATP + propionate <=> propanoyl phosphate + ADP | intracellular | 2.7.2.1, 2.7.2.15 | OA238_c35890 | -
Succinate:CoA ligase (ADP-forming) | ADP + phosphate + succinyl-CoA(5-) <=> CoA + succinate(2-) + ATP | intracellular | 6.2.1.4, 6.2.1.5 | OA238_c04190 or OA238_c04200 | -
Succinate:CoA ligase (GDP-forming) | H(+) + CoA + succinate(2-) + GTP <=> GDP(2-) + phosphate + succinyl-CoA(5-) | intracellular | 6.2.1.4 | OA238_c04190 or OA238_c04200 | -
(R)-Methylmalonyl-CoA CoA-carbonylmutase | succinyl-CoA(5-) <=> (R)-methylmalonyl-CoA(5-) | intracellular | 5.4.99.2 | OA238_c06000 | -
Methylmalonyl-CoA epimerase | (R)-methylmalonyl-CoA(5-) <=> (S)-methylmalonyl-CoA(5-) | intracellular | 5.1.99.1 | OA238_c33680 | -

Genes: OA238_c04190, OA238_c04200, OA238_160p1440, OA238_c00230, OA238_c33060, OA238_c37860, OA238_c40960, OA238_c42670, OA238_c06000, OA238_c33680, OA238_c05940, OA238_c05970, OA238_c11770, OA238_c33070, OA238_c07970, OA238_c01710, OA238_c42780, OA238_c01260, OA238_c25070, OA238_c25080, OA238_c37270, OA238_c42840, OA238_c35880, OA238_c33230, OA238_c25060, OA238_c47430, OA238_c35890